One subsystem of KBase model GCF_000973545.1, a genome-scale metabolic model of Blochmannia endosymbiont of Camponotus (Colobopsis) obliquus: 4 reactions.
The model file names no subsystems; reactions are grouped by the subsystem or pathway that their identifiers have in BiGG, VMH, KEGG or MetaCyc, so a group may be only a fragment of its pathway.

1. D-threo-2,4-diaminopentanoate:NAD+ oxidoreductase (deaminating), EC 1.4.1.12
   NADH + NH3 + H+ + 2-Amino-4-oxopentanoate -> H2O + NAD + 2,4-Diaminopentanoate  (cytosol)

2. D-Ornithine 4,5-aminomutase, EC 5.4.3.5
   2,4-Diaminopentanoate -> D-Ornithine  (cytosol)

3. D-Arginine amidinohydrolase, EC 3.5.3.10
   Urea + D-Ornithine -> H2O + D-Arginine  (cytosol)

4. arginine racemase, EC 5.1.1.9
   D-Arginine -> L-Arginine  (cytosol)

Subsystem: D-Arginine and D-ornithine metabolism